Pathway: Tyrosine metabolism - Bifidobacterium animalis subsp. lactis B420
KEGG pathway blw00350
Organism: Bifidobacterium animalis subsp. lactis B420 (Prokaryotes > Bacteria > Actinomycetota > Bifidobacterium)
Projected from a reference pathway through KEGG orthologs, so not all of it need apply to this organism.
Class: Metabolism > Amino acid metabolism

Reactions:
  L-Tyrosine <=> 3-(4-Hydroxyphenyl)pyruvate. L-Tyrosine + 2-Oxoglutarate <=> 3-(4-Hydroxyphenyl)pyruvate + L-Glutamate (R00734, EC 2.6.1.1, 2.6.1.9). Catalysed by aspartate aminotransferase: W7Y_0307; histidinol-phosphate aminotransferase: W7Y_1228; aspartate aminotransferase: W7Y_0254.
  3,4-Dihydroxyphenylethyleneglycol <=> 3,4-Dihydroxymandelaldehyde. 3,4-Dihydroxyphenylethyleneglycol + NAD+ <=> 3,4-Dihydroxymandelaldehyde + NADH + H+ (R04880, EC 1.1.1.1). Catalysed by acetaldehyde dehydrogenase / alcohol dehydrogenase: W7Y_0380.
